Others in Achromobacter xylosoxidans NBRC 15126
Subsystem of AGORA2 Achromobacter xylosoxidans NBRC 15126, a genome-scale metabolic model of Achromobacter xylosoxidans NBRC 15126, version 2.01. It holds 3 reactions and 5 genes.

1. NADPH protein-disulfide oxidoreductase (PRODTHLOX)
   NADP+ + Protein dithiol <-> H+ + NADPH + Protein disulfide  (cytosol)
   Genes: g.208127.CDS.5951
   MetaNetX MNXR7442

2. Tricarballylate oxidase (TCBO)
   Ubiquinone-8 + Tricarballylate -> cis-Aconitate + Ubiquinol-8  (cytosol)
   Genes: g.208127.CDS.5741 and g.208127.CDS.4946
   MetaNetX MNXR80843

3. Peptide-methionine thioredoxin-disulfide S-oxidoreductase (TRDOXOX)
   H2O + Peptide-L-methionine + Oxidized thioredoxin <-> Peptide-L-methionine (R)-S-oxide + Reduced thioredoxin  (cytosol)
   Genes: g.208127.CDS.3092 or g.208127.CDS.1702
   MetaNetX MNXR85179

Genes: g.208127.CDS.5951, g.208127.CDS.5741, g.208127.CDS.4946, g.208127.CDS.3092, g.208127.CDS.1702